Pathway: O-Antigen nucleotide sugar biosynthesis - Propionibacterium freudenreichii subsp. freudenreichii DSM 20271
KEGG pathway pfre00541
Organism: Propionibacterium freudenreichii subsp. freudenreichii DSM 20271 (Prokaryotes > Bacteria > Actinomycetota > Propionibacterium)
Genes are placed on KEGG's reference pathway by orthology. The organism may not use every step.
Class: Metabolism > Glycan biosynthesis and metabolism

dTDP-L-Rha biosynthesis, Glc-1P => dTDP-L-Rha (module M00793, complete in this genome):
1) D-Glucose 1-phosphate => dTDP-glucose. dTTP + D-Glucose 1-phosphate <=> Diphosphate + dTDP-glucose (R02328, EC 2.7.7.24). Catalysed by glucose-1-phosphate thymidylyltransferase: RM25_0056.
2) dTDP-glucose => dTDP-4-oxo-6-deoxy-D-glucose. dTDP-glucose <=> dTDP-4-oxo-6-deoxy-D-glucose + H2O (R06513, EC 4.2.1.46). Catalysed by dTDP-glucose 4,6-dehydratase: RM25_0065.
3) dTDP-4-oxo-6-deoxy-D-glucose <=> dTDP-4-dehydro-beta-L-rhamnose (R06514, EC 5.1.3.13). Catalysed by dTDP-4-dehydrorhamnose 3,5-epimerase/reductase: RM25_0064.
4) dTDP-4-dehydro-beta-L-rhamnose => dTDP-L-rhamnose. dTDP-L-rhamnose + NADP+ <=> dTDP-4-dehydro-beta-L-rhamnose + NADPH + H+ (R02777, EC 1.1.1.133). Catalysed by dTDP-4-dehydrorhamnose 3,5-epimerase/reductase: RM25_0064.

Further reactions:
* UDP-glucose => UDP-glucuronate. UDP-glucose + H2O + 2 NAD+ <=> UDP-glucuronate + 2 NADH + 2 H+ (R00286, EC 1.1.1.22). Catalysed by UDPglucose 6-dehydrogenase: RM25_0234.
* D-Mannose 1-phosphate <=> GDP-mannose. GTP + D-Mannose 1-phosphate <=> Diphosphate + GDP-mannose (R00885, EC 2.7.7.13). Catalysed by mannose-1-phosphate guanylyltransferase: RM25_0700.
* D-Glucose 1-phosphate <=> UDP-glucose. UTP + D-Glucose 1-phosphate <=> Diphosphate + UDP-glucose (R00289, EC 2.7.7.9). Catalysed by UTP--glucose-1-phosphate uridylyltransferase: RM25_1727.
* N-Acetyl-alpha-D-glucosamine 1-phosphate => UDP-N-acetyl-alpha-D-glucosamine. UTP + N-Acetyl-alpha-D-glucosamine 1-phosphate <=> Diphosphate + UDP-N-acetyl-alpha-D-glucosamine (R00416, EC 2.7.7.23). Catalysed by bifunctional UDP-N-acetylglucosamine pyrophosphorylase / glucosamine-1-phosphate N-acetyltransferase: RM25_1657.

Other genes on the map:
* RM25_1898: UDP-glucose 4-epimerase (UDP-galactose 4-epimerase) (Galactowaldenase) [K01784; EC 5.1.3.2]
* RM25_0246: UDP-glucose 4-epimerase, galE [K01784; EC 5.1.3.2]
* RM25_0067: UDP-galactopyranose mutase [K01854; EC 5.4.99.9]
* RM25_1758: Mannose-6-phosphate isomerase, class I [K01809; EC 5.3.1.8]

Modules complete in this genome:
* dTDP-L-Rha biosynthesis, Glc-1P => dTDP-L-Rha (M00793)
